Aflatoxin biosynthesis in Rhodobacter sphaeroides (strain ATCC 17029 / ATH 2.4.9)
Subsystem of Path2Models BMID000000141445, a genome-scale metabolic model of Rhodobacter sphaeroides (strain ATCC 17029 / ATH 2.4.9). It holds 1 reaction and 4 genes.
The model assigns no subsystems; reactions are grouped by the KEGG pathway of their KEGG reaction, so a group may be only a fragment of its pathway. Arrows are two-way because the pipeline did not curate directions.

- H(+) + malonyl-CoA(5-) + ADP + phosphate ⇌ acetyl-CoA(4-) + ATP + bicarbonate in the intracellular. Acetyl-CoA:carbon-dioxide ligase (ADP-forming) (EC 6.4.1.2), encoded by Rsph17029_0419 or Rsph17029_1823 or Rsph17029_1824 or Rsph17029_2588.